One subsystem of Pseudomonas_aeruginosa_F5677_SEED_model (liaochen1988/Source_code_for_Pseudomonas_Metabolomics_Paper), a genome-scale metabolic model of Pseudomonas aeruginosa: 9 reactions and 13 genes.
The model file names no subsystems; reactions are grouped by the subsystem or pathway that their identifiers have in BiGG, VMH, KEGG or MetaCyc, so a group may be only a fragment of its pathway.

- H2O + Serine phosphoethanolamine <=> L-Serine + H+ + Phosphoethanolamine in the cytosol_0. Serine-phosphoethanolamine ethanolaminephosphohydrolase (EC 3.1.4.13), encoded by fig|287.6612.peg.5667.
- CTP + Phosphoethanolamine <=> PPi + CDPethanolamine in the cytosol_0. CTP:ethanolamine-phosphate cytidylyltransferase (EC 2.7.7.14), encoded by fig|287.6612.peg.5614 or fig|287.6612.peg.995.
- H2O + Glycerophosphocholine => H+ + Glycerol-3-phosphate + Choline in the cytosol_0. sn-Glycero-3-phosphocholine glycerophosphohydrolase (EC 3.1.4.2, 3.1.4.46), encoded by fig|287.6612.peg.2176 or fig|287.6612.peg.5483.
- NADP + Glycerol-3-phosphate <=> NADPH + H+ + Glycerone-phosphate in the cytosol_0. sn-Glycerol-3-phosphate:NADP+ 2-oxidoreductase (EC 1.1.1.94), encoded by fig|287.6612.peg.3808 or fig|287.6612.peg.3808.
- NAD + Glycerol-3-phosphate <=> NADH + H+ + Glycerone-phosphate in the cytosol_0. sn-Glycerol-3-phosphate:NAD+ 2-oxidoreductase (EC 1.1.1.8, 1.1.1.94), encoded by fig|287.6612.peg.3808 or fig|287.6612.peg.3808.
- FAD + H+ + Glycerol-3-phosphate <=> Glycerone-phosphate + FADH2 in the cytosol_0. sn-Glycerol-3-phosphate:(acceptor) 2-oxidoreductase (EC 1.1.5.3, 1.1.99.5), encoded by (fig|287.6612.peg.2141 or fig|287.6612.peg.1521) or fig|287.6612.peg.5692.
- Sterol + Lecithin <=> 2-Lysolecithin + Steryl ester in the cytosol_0. Phosphatidylcholine:sterol O-acyltransferase (EC 2.3.1.43), encoded by fig|287.6612.peg.536.
- H2O + Glycerophosphoethanolamine => H+ + Glycerol-3-phosphate + Aminoethanol in the cytosol_0. sn-Glycero-3-phosphoethanolamine glycerophosphohydrolase (EC 3.1.4.2, 3.1.4.46), encoded by fig|287.6612.peg.2176 or fig|287.6612.peg.5483.
- Aminoethanol => NH3 + Acetaldehyde in the cytosol_0. ethanolamine ammonia lyase acetaldehyde forming (EC 4.3.1.7), encoded by fig|287.6612.peg.976 or fig|287.6612.peg.975 or fig|287.6612.peg.2576.

Genes: fig|287.6612.peg.976, fig|287.6612.peg.975, fig|287.6612.peg.2576, fig|287.6612.peg.3808, fig|287.6612.peg.5667, fig|287.6612.peg.2176, fig|287.6612.peg.5483, fig|287.6612.peg.536, fig|287.6612.peg.5614, fig|287.6612.peg.995, fig|287.6612.peg.2141, fig|287.6612.peg.1521, fig|287.6612.peg.5692

Subsystem: Glycerophospholipid metabolism